Dicarboxylic acid biosynthesis (C12DCA) in Yarrowia lipolytica
Subsystem of Genome-scale model of Yarrowia lipolytica W29 (yhong075-sketch/iyali26_gem), a genome-scale metabolic model of Yarrowia lipolytica. It holds 3 reactions and 8 genes.

1. Aldehyde dehydrogenase (hydroxy-dodecanoate) (R2257)
   H2O + NAD + omega-oxo-dodecanoate → H+_p+1 + NADH + Dodecanedioate  (cytoplasm)
   Genes: COBRAProtein948 [YALI1B02194g] and COBRAProtein949 [YALI1E18480g] and COBRAProtein947 [YALI1A18062g] and COBRAProtein950 [YALI1F31215g]

2. Dodecanoate hydroxylase (R2258)
   H+_p+1 + NADPH + oxygen + laurate → H2O + NADP(+)_C21H28N7O17P3 + omega-hydroxy-dodecanoate  (cytoplasm)
   Genes: COBRAProtein940 [YALI1E30815g] and COBRAProtein945 [YALI1F02132g] and COBRAProtein263 [YALI1D05474g]

3. Fatty alcohol oxidase (dodecanoate) (R2259)
   oxygen + omega-hydroxy-dodecanoate → hydrogen peroxide + omega-oxo-dodecanoate  (cytoplasm)
   Genes: COBRAProtein946 [YALI1B18572g]

Genes: COBRAProtein948, COBRAProtein949, COBRAProtein947, COBRAProtein950, COBRAProtein940, COBRAProtein945, COBRAProtein263, COBRAProtein946